1261058.4 (emmamglass/bacterialvaginosis_interactions): Pyrimidine metabolism
Organism: Gardnerella vaginalis JCP7276
35 reactions and 33 genes.
The model file names no subsystems; reactions are grouped by the subsystem or pathway that their identifiers have in BiGG, VMH, KEGG or MetaCyc, so a group may be only a fragment of its pathway.
Gene identifiers with a prefix, such as gvh:HMPREF9231_0806, appear to be sequence matches in KEGG and can belong to other species.

1. CARBPSYN-RXN (rxn38060_c), EC 6.3.5.5
   H2CO3 + H2O + 2 ATP + L-Glutamine → 2 ADP + Phosphate + L-Glutamate + 2 H+ + Carbamoylphosphate  (cytosol)
   Genes: gvh:HMPREF9231_0806 or gvg:HMPREF0421_20757 or haxi:HAALTHF_04080n

2. ASPCARBTRANS-RXN (rxn35448_c), EC 2.1.3.2
   L-Aspartate + Carbamoylphosphate → N-Carbamoyl-L-aspartate + Phosphate + H+  (cytosol)
   Genes: gvg:HMPREF0421_20748

3. Dihydroorotase (rxn35449_c), EC 3.5.2.3
   H+ + N-Carbamoyl-L-aspartate ⇌ S-Dihydroorotate + H2O  (cytosol)
   Genes: gvg:HMPREF0421_20749

4. (S)-dihydroorotate:quinone oxidoreductase (rxn31423_c), EC 1.3.5.2
   Chinone + S-Dihydroorotate ⇌ Orotate + Quinol  (cytosol)
   Genes: gvh:HMPREF9231_1161

5. OPRT (rxn38243_c), EC 2.4.2.10
   PPi + H+ + Orotidylic acid ⇌ PRPP + Orotate  (cytosol)
   Genes: bla:BLA_0674 or gvh:HMPREF9231_0811

6. UMP diphosphorylase (rxn29942_c), EC 2.4.2.9
   Uracil + PRPP → UMP + PPi + H+  (cytosol)
   Genes: gvh:HMPREF9231_1368

7. Ump Kinase (rxn32095_c), EC 2.7.4.14, 2.7.4.22, 2.7.4.4
   ATP + H+ + UMP ⇌ ADP + UDP  (cytosol)
   Genes: gvg:HMPREF0421_20809 or ske:Sked_19860

8. Rxnqt-4150 (rxn31059_c), EC 3.1.3.5
   H2O + UMP → Phosphate + Uridine  (cytosol)
   Genes: bih:BIP78_1623

9. Uridine:Phosphate Alpha-D-Ribosyltransferase (rxn01366_c), EC 2.4.2.2, 2.4.2.3
   Uridine + Phosphate ⇌ Uracil + Ribose 1-phosphate  (cytosol)
   Genes: psyt:DSAG12_03462

10. deoxyuridine:orthophosphate 2-deoxy-D-ribosyltransferase (rxn01799_c), EC 2.4.2.1, 2.4.2.23, 2.4.2.3
   Deoxyuridine + Phosphate ⇌ Uracil + deoxyribose-1-phosphate  (cytosol)
   Genes: psyt:DSAG12_03462

11. dUTP:uridine 5'-phosphotransferase (rxn01679_c), EC 2.7.1.48
   Uridine + dUTP ⇌ H+ + UMP + dUDP  (cytosol)

12. dCTP:uridine 5'-phosphotransferase (rxn01674_c), EC 2.7.1.48
   Uridine + dCTP ⇌ H+ + UMP + dCDP  (cytosol)

13. 2'-Deoxycytidine diphosphate:oxidized-thioredoxin 2'-oxidoreductase (rxn30430_c), EC 1.17.4.1
   CDP + trdrd ⇌ dCDP + H2O + trdox  (cytosol)
   Genes: mev:Metev_0772 or gvg:HMPREF0421_21332 or gvg:HMPREF0421_21333

14. Cytidylate Kinase (rxn28376_c), EC 2.7.4.14, 2.7.4.25
   dCMP + ATP + H+ ⇌ ADP + dCDP  (cytosol)
   Genes: ske:Sked_19860

15. Thioredoxin Reductase (Nadph) (rxn32758_c), EC 1.6.4.5, 1.8.1.9
   NADPH + H+ + trdox ⇌ NADP + trdrd  (cytosol)
   Genes: tvo:TVG1183005 or cmr:Cycma_1744 or tsm:ASU32_13775 or gvg:HMPREF0421_20118

16. 2'-Deoxyuridine 5'-diphosphate:oxidized-thioredoxin (rxn30431_c), EC 1.17.4.1
   UDP + trdrd ⇌ dUDP + H2O + trdox  (cytosol)
   Genes: mev:Metev_0772 or gvg:HMPREF0421_21332 or gvg:HMPREF0421_21333

17. ATP:dUMP phosphotransferase (rxn30447_c), EC 2.7.4.4, 2.7.4.9
   ATP + H+ + dUMP ⇌ ADP + dUDP  (cytosol)
   Genes: gvg:HMPREF0421_20269

18. (S)-Dihydroorotate:Nad+ Oxidoreductase (rxn01361_c), EC 1.3.1.14, 1.3.3.2
   NAD + S-Dihydroorotate ⇌ NADH + H+ + Orotate  (cytosol)
   Genes: gvg:HMPREF0421_20752

19. Cytidylate Kinase (rxn27766_c), EC 2.7.4.14, 2.7.4.25
   ATP + CMP + H+ ⇌ ADP + CDP  (cytosol)
   Genes: ske:Sked_19860

20. ODCase (rxn38244_c), EC 4.1.1.23
   Orotidylic acid + H+ → CO2 + UMP  (cytosol)
   Genes: gvg:HMPREF0421_20750 or gvh:HMPREF9231_0805

21. P1,P4-Bis(5'-Uridyl)-Tetraphosphate Uridylohydrolase (rxn00714_c), EC 3.6.1.17
   UppppU + H2O → UTP + H+ + UMP  (cytosol)
   Genes: pas:Pars_2202

22. CTP synthase (rxn33242_c), EC 6.3.4.2
   H2O + ATP + L-Glutamine + UTP → ADP + Phosphate + L-Glutamate + CTP + 2 H+  (cytosol)
   Genes: gvg:HMPREF0421_21084

23. CTP aminohydrolase (rxn00407_c), EC 3.5.4.13
   H2O + CTP + H+ ⇌ NH3 + UTP  (cytosol)
   Genes: gvh:HMPREF9231_0072

24. Utp:Ammonia Ligase (Adp-Forming) (rxn32058_c), EC 6.3.4.2
   ATP + NH3 + UTP → ADP + Phosphate + CTP + 2 H+  (cytosol)
   Genes: gvg:HMPREF0421_21084

25. ATP:pseudouridine 5'-phosphotransferase (rxn02375_c), EC 2.7.1.83
   Pseudouridine + ATP ⇌ Pseudouridine 5'-phosphate + ADP + H+  (cytosol)
   Genes: gvg:HMPREF0421_21148

26. Dctp Deaminase (rxn32567_c), EC 3.5.4.13
   dCTP + H2O + H+ ⇌ NH3 + dUTP  (cytosol)
   Genes: gvh:HMPREF9231_0072

27. Dutp Pyrophosphatase (rxn32257_c), EC 3.6.1.19, 3.6.1.23
   dUTP + H2O → dUMP + PPi + 2 H+  (cytosol)
   Genes: gvh:HMPREF9231_1158 or gvg:HMPREF0421_20624 or cst:CLOST_0588

28. 5,10-Methylenetetrahydrofolate:dUMP C-methyltransferase (rxn32556_c), EC 2.1.1.45
   5-10-Methylenetetrahydrofolate + dUMP → dTMP + Dihydrofolate  (cytosol)
   Genes: gvg:HMPREF0421_20547

29. Thymidylate Kinase (rxn33672_c), EC 2.7.4.12, 2.7.4.13, 2.7.4.9
   ATP + H+ + dTMP ⇌ dTDP + ADP  (cytosol)
   Genes: gvg:HMPREF0421_20269

30. Atp:Dtdp Phosphotransferase (rxn01512_c), EC 2.7.4.6
   ATP + dTDP ⇌ TTP + ADP  (cytosol)

31. 5'-nucleotidase (dTMP) (rxn29955_c), EC 3.1.3.35, 3.1.3.5
   H2O + dTMP → Thymidine + Phosphate  (cytosol)
   Genes: bih:BIP78_1623

32. 5'-Nucleotidase (Dump) (rxn29956_c), EC 3.1.3.5
   H2O + dUMP → Phosphate + Deoxyuridine  (cytosol)
   Genes: bih:BIP78_1623

33. 5'-Nucleotidase (Dcmp) (rxn29952_c), EC 3.1.3.-, 3.1.3.5
   H2O + dCMP → Deoxycytidine + Phosphate  (cytosol)
   Genes: bih:BIP78_1623

34. Cytidine-5'-Monophosphate Phosphohydrolase (rxn32982_c), EC 3.1.3.5, 3.1.3.91
   H2O + CMP → Cytidine + Phosphate  (cytosol)
   Genes: bih:BIP78_1623

35. Cytidine-5'-Monophosphate Phosphoribohydrolase (rxn15049_c), EC 3.2.2.10
   H2O + CMP ⇌ Cytosine + alpha-D-Ribose 5-phosphate  (cytosol)
   Genes: prag:EKN56_03970